superpathway of chorismate metabolism in an organism or community that the file does not name
Subsystem of bin24.fa_assembly.RAST.mdl (vicru93/Community-scale-metabolic-modelling-in-AD), a genome-scale metabolic model of an organism or community that the file does not name. It holds 3 reactions.
The model file names no subsystems; reactions are grouped by the subsystem or pathway that their identifiers have in BiGG, VMH, KEGG or MetaCyc, so a group may be only a fragment of its pathway.

1. 1,4-dihydroxy-2-naphthoate octaprenyltransferase (rxn08333_c0), EC 2.5.1.74
   1-4-Dihydroxy-2-naphthoate + Farnesylfarnesylgeraniol → 2-Demethylmenaquinol 8 + CO2 + PPi  (cytosol)

2. 5-demethylubiquinone-8 methyltransferase (rxn08353_c0), EC 2.1.1.64
   2-Octaprenyl-3-methyl-5-hydroxy-6-methoxy-1,4-benzoquinol + S-Adenosyl-L-methionine → Ubiquinol-8 + S-Adenosyl-homocysteine + H+  (cytosol)

3. 2-Octaprenyl-6-methoxy-benzoquinol methylase (rxn09039_c0), EC 2.1.1.201
   S-Adenosyl-L-methionine + 2-Octaprenyl-6-methoxy-1,4-benzoquinol → S-Adenosyl-homocysteine + H+ + 2-Octaprenyl3-methyl-6-methoxy- 1,4-benzoquinol  (cytosol)